GintestinalisAssemblageAWB (maureencarey/paradigm): Purine metabolism
Organism: an organism or community that the file does not name
8 reactions and 7 genes.
The model file names no subsystems; reactions are grouped by the subsystem or pathway that their identifiers have in BiGG, VMH, KEGG or MetaCyc, so a group may be only a fragment of its pathway.

reaction | equation | compartment | EC | gene rule | PMID
GCPN: Guanosine 3',5'-cyclic phosphate 5'-nucleotidohydrolase | 3',5'-Cyclic GMP + H2O → GMP | cytosol | 3.1.4.17, 3.1.4.35 | GL50803_14058-t26_1-p1 | -
GMP5N: GMP-5'-nucleotidase | GMP + H2O → Guanosine + H+ + Phosphate | cytosol | 3.1.3.5 | GL50803_16380-t26_1-p1 | -
DGNSK: Deoxyguanosine kinase | ATP + Deoxyguanosine → ADP + DGMP + H+ | cytosol | 2.7.1.113, 2.7.1.74, 2.7.1.145 | GL50803_17451-t26_1-p1 | -
NDPK9: Nucleoside diphosphate kinase  ATPIDP | ATP + IDP → ADP + ITP | cytosol | 2.7.4.6 | GL50803_11301-t26_1-p1 or GL50803_14135-t26_1-p1 | -
AGPOP: DGTP:pyruvate 2-O-phosphotransferase, cytosol | DGDP + H+ + Phosphoenolpyruvate → DGTP + Pyruvate | cytosol | 2.7.1.40 | GL50803_17143-t26_1-p1 | -
GDTP: Guanosine 3'-diphosphate 5'-triphosphate 5'-phosphohydrolase | Guanosine 3'-diphosphate 5'-triphosphate + H2O → 2 H+ + Phosphate + Guanosine 3',5'-bis(diphosphate) | cytosol | 3.6.1.11, 3.6.1.40 | GL50803_8716-t26_1-p1 | -
DADNK: Deoxyadenosine kinase | ATP + Deoxyadenosine → ADP + DAMP + H+ | cytosol | 2.7.1.76, 2.7.1.74, 2.7.1.145 | GL50803_17451-t26_1-p1 | -
r0280: DATP:pyruvate O2-phosphotransferase Purine metabolism EC:2.7.1.40 | DADP + H+ + Phosphoenolpyruvate → DATP + Pyruvate | cytosol | 2.7.1.40 | - | -

Genes: GL50803_14058-t26_1-p1, GL50803_16380-t26_1-p1, GL50803_17451-t26_1-p1, GL50803_11301-t26_1-p1, GL50803_14135-t26_1-p1, GL50803_17143-t26_1-p1, GL50803_8716-t26_1-p1